modelSCE_Amylase (edkerk/pcSecYeastSpecies): Reactions with no subsystem (part 25 of 132)
Organism: Saccharomyces cerevisiae S288C
21266 reactions and 874 genes.

4505. YBL020W_degradation_misfolding_c
   YBL020W_misfolding -> YBL020W_subunit  (cytoplasm)

4506. r_YBL020W_subunit_degradation
   718 H2O + 718 ATP + YBL020W_subunit -> 718 H+ + 718 phosphate + 22 L-glutamate + 10 L-methionine + 27 L-alanine + 19 L-glutamine + 718 ADP + 17 L-aspartate + 26 L-glycine + 21 L-arginine + 29 L-asparagine + 44 L-serine + 7 L-cysteine + 7 L-histidine + 56 L-isoleucine + 12 L-proline + 29 L-threonine + 9 L-tryptophan + 23 L-tyrosine + 79 L-leucine + 31 L-lysine + 55 L-phenylalanine + 31 L-valine  (cytoplasm)

4507. YBL020W_COPII_TransM_ERGL1B_sec_Sec12p_Sar1p_Sec23p_Sec24p_Bet1p_Bos1p_complex Pre budding complex forming for soluble proteins (YBL020W_COPII_TransM_ERGL1B_sec_Sec12p_Sar1p_Sec23p_Sec24p_Bet1p_Bos1p_complex)
   H2O + GTP + YBL020W -> H+ + phosphate + GDP + YBL020W_COP_coated  (endoplasmic reticulum)

4508. YBL020W Mature (YBL020W_Mature)
   YBL020W -> YBL020W_mature  (Golgi)

4509. YBL030C folding into m (YBL030C_folding_m)
   YBL030C_peptide -> YBL030C_folding  (mitochondrion)

4510. YBL030C Misfolding (YBL030C_misfold_m)
   YBL030C_folding -> YBL030C_misfolding  (mitochondrion)

4511. YBL030C Misfolding (YBL030C_degradation_misfolding_m)
   YBL030C_misfolding -> YBL030C_subunit  (mitochondrion)

4512. YBL033C folding into n (YBL033C_folding_n)
   YBL033C_peptide -> YBL033C_folding  (nucleus)

4513. YBL033C Misfolding (YBL033C_misfold_n)
   YBL033C_folding -> YBL033C_misfolding  (nucleus)

4514. YBL033C Misfolding (YBL033C_degradation_misfolding_n)
   YBL033C_misfolding -> YBL033C_subunit  (nucleus)

4515. YBL039C folding into v (YBL039C_folding_v)
   YBL039C_peptide -> YBL039C_folding  (vacuole)

4516. YBL039C Misfolding (YBL039C_misfold_v)
   YBL039C_folding -> YBL039C_misfolding  (vacuole)

4517. YBL039C Misfolding (YBL039C_degradation_misfolding_v)
   YBL039C_misfolding -> YBL039C_subunit  (vacuole)

4518. YBL042C ERAD misfold sec Kar2p complex (YBL042C_misfold_ERAD_sec_Kar2p_complex)
   16 H2O + 16 ATP + YBL042C -> 16 H+ + 16 phosphate + 16 ADP + YBL042C_misf  (endoplasmic reticulum)

4519. YBL042C_ERAD2B
   YBL042C_misf -> YBL042C_misf_G1  (endoplasmic reticulum)

4520. YBL042C_ER no real function3 (YBL042C_ERAD3B)
   YBL042C_misf_G1 -> YBL042C_misf_G2  (endoplasmic reticulum)

4521. YBL042C_ER no real function4 (YBL042C_ERAD4B)
   YBL042C_misf_G2 -> YBL042C_misf_G3  (endoplasmic reticulum)

4522. YBL042C_GPImisfoldII (YBL042C_ERAD5B)
   YBL042C_misf_G3 -> YBL042C_misf_G4  (endoplasmic reticulum)

4523. YBL042C_Survaliancecplx formation of misfoled protein_Yos9p_Hrd3p_Hrd1p_Usa1p_Der1p (YBL042C_ERADL_sec_Cue1p_Ubc6p_Ubc7p_Yos9p_Hrd1p_Hrd3p_Der1p_Usa1p_complex)
   YBL042C_misf_G4 -> YBL042C_misf_G5  (endoplasmic reticulum)

4524. YBL042C_cycle_accumulation
   YBL042C_misf -> YBL042C_misf2  (endoplasmic reticulum)

4525. YBL042C cycle accumulation sec acc kar2p complex (YBL042C_cycle_accumulation_sec_acc_Kar2p_complex)
   160 H2O + 160 ATP + YBL042C_misf2 -> 160 H+ + 160 phosphate + 160 ADP + YBL042C_misfolding_acc  (endoplasmic reticulum)

4526. YBL042C ERAD sec Dsk2p Rad23p Uba1p complex (YBL042C_ERAD7C_sec_Dsk2p_Rad23p_Uba1p_complex)
   YBL042C_misf_G6 -> YBL042C_misfolding  (cytoplasm)

4527. YBL042C_degradation_misfolding_c
   YBL042C_misfolding -> YBL042C_subunit  (cytoplasm)

4528. r_YBL042C_subunit_degradation
   830 H2O + 830 ATP + YBL042C_subunit -> 830 H+ + 830 phosphate + 24 L-glutamate + 11 L-methionine + 49 L-alanine + 11 L-glutamine + 830 ADP + 30 L-aspartate + 41 L-glycine + 21 L-arginine + 35 L-asparagine + 52 L-serine + 11 L-cysteine + 5 L-histidine + 58 L-isoleucine + 22 L-proline + 40 L-threonine + 20 L-tryptophan + 36 L-tyrosine + 56 L-leucine + 34 L-lysine + 43 L-phenylalanine + 41 L-valine  (cytoplasm)

4529. YBL042C_COPII_TransM_ERGL1B_sec_Sec12p_Sar1p_Sec23p_Sec24p_Bet1p_Bos1p_complex Pre budding complex forming for soluble proteins (YBL042C_COPII_TransM_ERGL1B_sec_Sec12p_Sar1p_Sec23p_Sec24p_Bet1p_Bos1p_complex)
   H2O + GTP + YBL042C -> H+ + phosphate + GDP + YBL042C_COP_coated  (endoplasmic reticulum)

4530. YBL042C Mature (YBL042C_Mature)
   YBL042C -> YBL042C_mature  (Golgi)

4531. YBL045C folding into m (YBL045C_folding_m)
   YBL045C_peptide -> YBL045C_folding  (mitochondrion)

4532. YBL045C Misfolding (YBL045C_misfold_m)
   YBL045C_folding -> YBL045C_misfolding  (mitochondrion)

4533. YBL045C Misfolding (YBL045C_degradation_misfolding_m)
   YBL045C_misfolding -> YBL045C_subunit  (mitochondrion)

4534. YBL064C folding into m (YBL064C_folding_m)
   YBL064C_peptide -> YBL064C_folding  (mitochondrion)

4535. YBL064C Misfolding (YBL064C_misfold_m)
   YBL064C_folding -> YBL064C_misfolding  (mitochondrion)

4536. YBL064C Misfolding (YBL064C_degradation_misfolding_m)
   YBL064C_misfolding -> YBL064C_subunit  (mitochondrion)

4537. YBL080C folding into m (YBL080C_folding_m)
   YBL080C_peptide -> YBL080C_folding  (mitochondrion)

4538. YBL080C Misfolding (YBL080C_misfold_m)
   YBL080C_folding -> YBL080C_misfolding  (mitochondrion)

4539. YBL080C Misfolding (YBL080C_degradation_misfolding_m)
   YBL080C_misfolding -> YBL080C_subunit  (mitochondrion)

4540. YBL082C ERAD misfold sec Kar2p complex (YBL082C_misfold_ERAD_sec_Kar2p_complex)
   11 H2O + 11 ATP + YBL082C -> 11 H+ + 11 phosphate + 11 ADP + YBL082C_misf  (endoplasmic reticulum)

4541. YBL082C_ERAD2B
   YBL082C_misf -> YBL082C_misf_G1  (endoplasmic reticulum)

4542. YBL082C_ER no real function3 (YBL082C_ERAD3B)
   YBL082C_misf_G1 -> YBL082C_misf_G2  (endoplasmic reticulum)

4543. YBL082C_ER no real function4 (YBL082C_ERAD4B)
   YBL082C_misf_G2 -> YBL082C_misf_G3  (endoplasmic reticulum)

4544. YBL082C_GPImisfoldII (YBL082C_ERAD5B)
   YBL082C_misf_G3 -> YBL082C_misf_G4  (endoplasmic reticulum)

4545. YBL082C sec Cue1p Ubc6p Ubc7p Hrd1p Hrd3p Der1p complex (YBL082C_ERADM_sec_Cue1p_Ubc6p_Ubc7p_Hrd1p_Hrd3p_Der1p_complex)
   YBL082C_misf_G4 -> YBL082C_misf_G5  (endoplasmic reticulum)

4546. YBL082C_ERADM2_sec_Cue1p_Ubc6p_Ubc7p_Doa10p_complex
   YBL082C_misf_G4 -> YBL082C_misf_G5  (endoplasmic reticulum)

4547. YBL082C_cycle_accumulation
   YBL082C_misf -> YBL082C_misf2  (endoplasmic reticulum)

4548. YBL082C cycle accumulation sec acc kar2p complex (YBL082C_cycle_accumulation_sec_acc_Kar2p_complex)
   110 H2O + 110 ATP + YBL082C_misf2 -> 110 H+ + 110 phosphate + 110 ADP + YBL082C_misfolding_acc  (endoplasmic reticulum)

4549. YBL082C ERAD sec Dsk2p Rad23p Uba1p complex (YBL082C_ERAD7C_sec_Dsk2p_Rad23p_Uba1p_complex)
   YBL082C_misf_G6 -> YBL082C_misfolding  (cytoplasm)

4550. YBL082C_degradation_misfolding_c
   YBL082C_misfolding -> YBL082C_subunit  (cytoplasm)

4551. r_YBL082C_subunit_degradation
   595 H2O + 595 ATP + YBL082C_subunit -> 595 H+ + 595 phosphate + 13 L-glutamate + 22 L-methionine + 32 L-alanine + 19 L-glutamine + 595 ADP + 14 L-aspartate + 16 L-glycine + 18 L-arginine + 16 L-asparagine + 31 L-serine + 10 L-cysteine + 13 L-histidine + 28 L-isoleucine + 22 L-proline + 19 L-threonine + 13 L-tryptophan + 22 L-tyrosine + 74 L-leucine + 20 L-lysine + 25 L-phenylalanine + 32 L-valine  (cytoplasm)

4552. YBL082C_COPII_TransM_ERGL1B_sec_Sec12p_Sar1p_Sec23p_Sec24p_Bet1p_Bos1p_complex Pre budding complex forming for soluble proteins (YBL082C_COPII_TransM_ERGL1B_sec_Sec12p_Sar1p_Sec23p_Sec24p_Bet1p_Bos1p_complex)
   H2O + GTP + YBL082C -> H+ + phosphate + GDP + YBL082C_COP_coated  (endoplasmic reticulum)

4553. YBL082C Mature (YBL082C_Mature)
   YBL082C -> YBL082C_mature  (Golgi)

4554. YBL091C ERAD misfold sec Kar2p complex (YBL091C_misfold_ERAD_sec_Kar2p_complex)
   11 H2O + 11 ATP + YBL091C -> 11 H+ + 11 phosphate + 11 ADP + YBL091C_misf  (endoplasmic reticulum)

4555. YBL091C_ERAD2B
   YBL091C_misf -> YBL091C_misf_G1  (endoplasmic reticulum)

4556. YBL091C_ER no real function3 (YBL091C_ERAD3B)
   YBL091C_misf_G1 -> YBL091C_misf_G2  (endoplasmic reticulum)

4557. YBL091C_ER no real function4 (YBL091C_ERAD4B)
   YBL091C_misf_G2 -> YBL091C_misf_G3  (endoplasmic reticulum)

4558. YBL091C_GPImisfoldII (YBL091C_ERAD5B)
   YBL091C_misf_G3 -> YBL091C_misf_G4  (endoplasmic reticulum)

4559. YBL091C_Survaliancecplx formation of misfoled protein_Yos9p_Hrd3p_Hrd1p_Usa1p_Der1p (YBL091C_ERADL_sec_Cue1p_Ubc6p_Ubc7p_Yos9p_Hrd1p_Hrd3p_Der1p_Usa1p_complex)
   YBL091C_misf_G4 -> YBL091C_misf_G5  (endoplasmic reticulum)

4560. YBL091C_cycle_accumulation
   YBL091C_misf -> YBL091C_misf2  (endoplasmic reticulum)

4561. YBL091C cycle accumulation sec acc kar2p complex (YBL091C_cycle_accumulation_sec_acc_Kar2p_complex)
   110 H2O + 110 ATP + YBL091C_misf2 -> 110 H+ + 110 phosphate + 110 ADP + YBL091C_misfolding_acc  (endoplasmic reticulum)

4562. YBL091C ERAD sec Dsk2p Rad23p Uba1p complex (YBL091C_ERAD7C_sec_Dsk2p_Rad23p_Uba1p_complex)
   YBL091C_misf_G6 -> YBL091C_misfolding  (cytoplasm)

4563. YBL091C_degradation_misfolding_c
   YBL091C_misfolding -> YBL091C_subunit  (cytoplasm)

4564. r_YBL091C_subunit_degradation
   547 H2O + 547 ATP + YBL091C_subunit -> 547 H+ + 547 phosphate + 35 L-glutamate + 11 L-methionine + 29 L-alanine + 14 L-glutamine + 547 ADP + 33 L-aspartate + 31 L-glycine + 21 L-arginine + 22 L-asparagine + 19 L-serine + 4 L-cysteine + 14 L-histidine + 22 L-isoleucine + 17 L-proline + 24 L-threonine + 2 L-tryptophan + 18 L-tyrosine + 31 L-leucine + 37 L-lysine + 12 L-phenylalanine + 26 L-valine  (cytoplasm)

4565. YBL091C_s_COPII_normal_ERGL1A_sec_Sec12p_Sar1p_Sec23p_Sec24p_Erv29p_Bet1p_Bos1p_complex Pre budding complex forming for soluble proteins (YBL091C_COPII_normal_ERGL1A_sec_Sec12p_Sar1p_Sec23p_Sec24p_Erv29p_Bet1p_Bos1p_complex)
   H2O + GTP + YBL091C -> H+ + phosphate + GDP + YBL091C_COP_coated  (endoplasmic reticulum)

4566. YBL091C Mature (YBL091C_Mature)
   YBL091C -> YBL091C_mature  (Golgi)

4567. YBL098W folding into m (YBL098W_folding_m)
   YBL098W_peptide -> YBL098W_folding  (mitochondrion)

4568. YBL098W Misfolding (YBL098W_misfold_m)
   YBL098W_folding -> YBL098W_misfolding  (mitochondrion)

4569. YBL098W Misfolding (YBL098W_degradation_misfolding_m)
   YBL098W_misfolding -> YBL098W_subunit  (mitochondrion)

4570. YBL099W folding into m (YBL099W_folding_m)
   YBL099W_peptide -> YBL099W_folding  (mitochondrion)

4571. YBL099W Misfolding (YBL099W_misfold_m)
   YBL099W_folding -> YBL099W_misfolding  (mitochondrion)

4572. YBL099W Misfolding (YBL099W_degradation_misfolding_m)
   YBL099W_misfolding -> YBL099W_subunit  (mitochondrion)

4573. YBR002C ERAD misfold sec Kar2p complex (YBR002C_misfold_ERAD_sec_Kar2p_complex)
   7 H2O + 7 ATP + YBR002C -> 7 H+ + 7 phosphate + 7 ADP + YBR002C_misf  (endoplasmic reticulum)

4574. YBR002C_ERAD2B
   YBR002C_misf -> YBR002C_misf_G1  (endoplasmic reticulum)

4575. YBR002C_ER no real function3 (YBR002C_ERAD3B)
   YBR002C_misf_G1 -> YBR002C_misf_G2  (endoplasmic reticulum)

4576. YBR002C_ER no real function4 (YBR002C_ERAD4B)
   YBR002C_misf_G2 -> YBR002C_misf_G3  (endoplasmic reticulum)

4577. YBR002C_GPImisfoldII (YBR002C_ERAD5B)
   YBR002C_misf_G3 -> YBR002C_misf_G4  (endoplasmic reticulum)

4578. YBR002C_Survaliancecplx formation of misfoled protein_Yos9p_Hrd3p_Hrd1p_Usa1p_Der1p (YBR002C_ERADL_sec_Cue1p_Ubc6p_Ubc7p_Yos9p_Hrd1p_Hrd3p_Der1p_Usa1p_complex)
   YBR002C_misf_G4 -> YBR002C_misf_G5  (endoplasmic reticulum)

4579. YBR002C_cycle_accumulation
   YBR002C_misf -> YBR002C_misf2  (endoplasmic reticulum)

4580. YBR002C cycle accumulation sec acc kar2p complex (YBR002C_cycle_accumulation_sec_acc_Kar2p_complex)
   70 H2O + 70 ATP + YBR002C_misf2 -> 70 H+ + 70 phosphate + 70 ADP + YBR002C_misfolding_acc  (endoplasmic reticulum)

4581. YBR002C ERAD sec Dsk2p Rad23p Uba1p complex (YBR002C_ERAD7C_sec_Dsk2p_Rad23p_Uba1p_complex)
   YBR002C_misf_G6 -> YBR002C_misfolding  (cytoplasm)

4582. YBR002C_degradation_misfolding_c
   YBR002C_misfolding -> YBR002C_subunit  (cytoplasm)

4583. r_YBR002C_subunit_degradation
   371 H2O + 371 ATP + YBR002C_subunit -> 371 H+ + 371 phosphate + 27 L-glutamate + 8 L-methionine + 16 L-alanine + 3 L-glutamine + 371 ADP + 15 L-aspartate + 18 L-glycine + 22 L-arginine + 10 L-asparagine + 21 L-serine + 5 L-cysteine + 7 L-histidine + 20 L-isoleucine + 8 L-proline + 16 L-threonine + 4 L-tryptophan + 6 L-tyrosine + 30 L-leucine + 21 L-lysine + 14 L-phenylalanine + 16 L-valine  (cytoplasm)

4584. YBR002C_s_COPII_normal_ERGL1A_sec_Sec12p_Sar1p_Sec23p_Sec24p_Erv29p_Bet1p_Bos1p_complex Pre budding complex forming for soluble proteins (YBR002C_COPII_normal_ERGL1A_sec_Sec12p_Sar1p_Sec23p_Sec24p_Erv29p_Bet1p_Bos1p_complex)
   H2O + GTP + YBR002C -> H+ + phosphate + GDP + YBR002C_COP_coated  (endoplasmic reticulum)

4585. YBR002C Mature (YBR002C_Mature)
   YBR002C -> YBR002C_mature  (Golgi)

4586. YBR003W folding into m (YBR003W_folding_m)
   YBR003W_peptide -> YBR003W_folding  (mitochondrion)

4587. YBR003W Misfolding (YBR003W_misfold_m)
   YBR003W_folding -> YBR003W_misfolding  (mitochondrion)

4588. YBR003W Misfolding (YBR003W_degradation_misfolding_m)
   YBR003W_misfolding -> YBR003W_subunit  (mitochondrion)

4589. YBR004C_GPI_the luminal part of the protein is attached to a GPI anchor via a phosphoethanolaminethe luminal part of the protein is attached to a GPI anchor via a phosphoethanolamine_GPIR_complex (YBR004C_GPIRI_sec_GPIR_complex)
   6-O-2-O-((2-aminoethyl)phosphoryl)-alpha-D-mannosyl-(1-2)-{alpha-D-mannosyl-2-O-((2-aminoethyl)phosphoryl)-(1-2)-alpha-D-mannosyl-(1-6)-2-O-((2-aminoethyl)phosphoryl)-alpha-D-mannosyl-(1-4)-alpha-D-glucosaminyl}-O-acyl-1-phosphatidyl-1D-myo-inositol + YBR004C -> H2O + YBR004C_GPI_G1  (endoplasmic reticulum)

4590. YBR004C_GPI_removal of the unsaturated acyl chain at the sn-2 position of diacylglycerol to form lyso-GPI_Per1p (YBR004C_GPIRIII_sec_Per1p_complex)
   H2O + YBR004C_GPI_G2 -> oleate + YBR004C_GPI_G3  (endoplasmic reticulum)

4591. YBR004C_GPI_C26 saturated acyl chain is transferred to the sn-2 position_Gup1p (YBR004C_GPIRIV_sec_Gup1p_complex)
   hexacosanoyl-CoA + YBR004C_GPI_G3 -> H+ + coenzyme A + YBR004C_GPI_G4  (endoplasmic reticulum)

4592. YBR004C_degradation_misfolding_c
   YBR004C_misfolding -> YBR004C_subunit  (cytoplasm)

4593. r_YBR004C_subunit_degradation
   535 H2O + 535 ATP + YBR004C_subunit -> 535 H+ + 535 phosphate + 10 L-glutamate + 4 L-methionine + 22 L-alanine + 14 L-glutamine + 535 ADP + 9 L-aspartate + 12 L-glycine + 13 L-arginine + 20 L-asparagine + 43 L-serine + 8 L-cysteine + 5 L-histidine + 38 L-isoleucine + 19 L-proline + 19 L-threonine + 14 L-tryptophan + 25 L-tyrosine + 51 L-leucine + 25 L-lysine + 42 L-phenylalanine + 20 L-valine  (cytoplasm)

4594. YBR004C GPI G6 M8 GLNG Golgi N linked glycosylation I sec Och1p complex (YBR004C_GLNG_Golgi_N_linked_glycosylation_I_sec_Och1p_complex)
   2 GDP-alpha-D-mannose + YBR004C_GPI_G6_M8 -> 2 GDP + YBR004C_GPI_G6_M8_GNG_G1  (Golgi)

4595. YBR004C GPI G6 M8 GLNG Golgi N linked glycosylation II sec MPOLI complex (YBR004C_GLNG_Golgi_N_linked_glycosylation_II_sec_MPOLI_complex)
   18 GDP-alpha-D-mannose + YBR004C_GPI_G6_M8_GNG_G1 -> 18 GDP + YBR004C_GPI_G6_M8_GNG_G2  (Golgi)

4596. YBR004C GPI G6 M8 GLNG Golgi N linked glycosylation III sec MPoLII complex (YBR004C_GLNG_Golgi_N_linked_glycosylation_III_sec_MPoLII_complex)
   60 GDP-alpha-D-mannose + YBR004C_GPI_G6_M8_GNG_G2 -> 60 GDP + YBR004C_GPI_G6_M8_GNG_G3  (Golgi)

4597. YBR004C GPI G6 M8 GLNG Golgi N linked glycosylation II sec Mnn1p Mnn2p Mnn5p complex (YBR004C_GLNG_Golgi_N_linked_glycosylation_II_sec_Mnn1p_Mnn2p_Mnn5p_complex)
   2 GDP-alpha-D-mannose + YBR004C_GPI_G6_M8_GNG_G3 -> 2 GDP + YBR004C_GPI_G6_M8_GNG_G4  (Golgi)

4598. YBR004C_GPI_G6_M8_GNG_G4 Mature (YBR004C_Mature)
   YBR004C_GPI_G6_M8_GNG_G4 -> YBR004C_GPI_G6_M8_GNG_G4_mature  (Golgi)

4599. YBR021W ERAD misfold sec Kar2p complex (YBR021W_misfold_ERAD_sec_Kar2p_complex)
   16 H2O + 16 ATP + YBR021W -> 16 H+ + 16 phosphate + 16 ADP + YBR021W_misf  (endoplasmic reticulum)

4600. YBR021W_ERAD2B
   YBR021W_misf -> YBR021W_misf_G1  (endoplasmic reticulum)

4601. YBR021W_ER no real function3 (YBR021W_ERAD3B)
   YBR021W_misf_G1 -> YBR021W_misf_G2  (endoplasmic reticulum)

4602. YBR021W_ER no real function4 (YBR021W_ERAD4B)
   YBR021W_misf_G2 -> YBR021W_misf_G3  (endoplasmic reticulum)

4603. YBR021W_GPImisfoldII (YBR021W_ERAD5B)
   YBR021W_misf_G3 -> YBR021W_misf_G4  (endoplasmic reticulum)

4604. YBR021W_Survaliancecplx formation of misfoled protein_Yos9p_Hrd3p_Hrd1p_Usa1p_Der1p (YBR021W_ERADL_sec_Cue1p_Ubc6p_Ubc7p_Yos9p_Hrd1p_Hrd3p_Der1p_Usa1p_complex)
   YBR021W_misf_G4 -> YBR021W_misf_G5  (endoplasmic reticulum)

4605. YBR021W_cycle_accumulation
   YBR021W_misf -> YBR021W_misf2  (endoplasmic reticulum)

4606. YBR021W cycle accumulation sec acc kar2p complex (YBR021W_cycle_accumulation_sec_acc_Kar2p_complex)
   160 H2O + 160 ATP + YBR021W_misf2 -> 160 H+ + 160 phosphate + 160 ADP + YBR021W_misfolding_acc  (endoplasmic reticulum)

4607. YBR021W ERAD sec Dsk2p Rad23p Uba1p complex (YBR021W_ERAD7C_sec_Dsk2p_Rad23p_Uba1p_complex)
   YBR021W_misf_G6 -> YBR021W_misfolding  (cytoplasm)

4608. YBR021W_degradation_misfolding_c
   YBR021W_misfolding -> YBR021W_subunit  (cytoplasm)

4609. r_YBR021W_subunit_degradation
   822 H2O + 822 ATP + YBR021W_subunit -> 822 H+ + 822 phosphate + 24 L-glutamate + 16 L-methionine + 51 L-alanine + 15 L-glutamine + 822 ADP + 22 L-aspartate + 37 L-glycine + 21 L-arginine + 29 L-asparagine + 64 L-serine + 16 L-cysteine + 11 L-histidine + 46 L-isoleucine + 26 L-proline + 25 L-threonine + 22 L-tryptophan + 33 L-tyrosine + 54 L-leucine + 29 L-lysine + 49 L-phenylalanine + 44 L-valine  (cytoplasm)

4610. YBR021W_COPII_TransM_ERGL1B_sec_Sec12p_Sar1p_Sec23p_Sec24p_Bet1p_Bos1p_complex Pre budding complex forming for soluble proteins (YBR021W_COPII_TransM_ERGL1B_sec_Sec12p_Sar1p_Sec23p_Sec24p_Bet1p_Bos1p_complex)
   H2O + GTP + YBR021W -> H+ + phosphate + GDP + YBR021W_COP_coated  (endoplasmic reticulum)

4611. YBR021W Mature (YBR021W_Mature)
   YBR021W -> YBR021W_mature  (Golgi)

4612. YBR023C ERAD misfold sec Kar2p complex (YBR023C_misfold_ERAD_sec_Kar2p_complex)
   29 H2O + 29 ATP + YBR023C -> 29 H+ + 29 phosphate + 29 ADP + YBR023C_misf  (endoplasmic reticulum)

4613. YBR023C_ERAD2B
   YBR023C_misf -> YBR023C_misf_G1  (endoplasmic reticulum)

4614. YBR023C_ER no real function3 (YBR023C_ERAD3B)
   YBR023C_misf_G1 -> YBR023C_misf_G2  (endoplasmic reticulum)

4615. YBR023C_ER no real function4 (YBR023C_ERAD4B)
   YBR023C_misf_G2 -> YBR023C_misf_G3  (endoplasmic reticulum)

4616. YBR023C_GPImisfoldII (YBR023C_ERAD5B)
   YBR023C_misf_G3 -> YBR023C_misf_G4  (endoplasmic reticulum)

4617. YBR023C_Survaliancecplx formation of misfoled protein_Yos9p_Hrd3p_Hrd1p_Usa1p_Der1p (YBR023C_ERADL_sec_Cue1p_Ubc6p_Ubc7p_Yos9p_Hrd1p_Hrd3p_Der1p_Usa1p_complex)
   YBR023C_misf_G4 -> YBR023C_misf_G5  (endoplasmic reticulum)

4618. YBR023C_cycle_accumulation
   YBR023C_misf -> YBR023C_misf2  (endoplasmic reticulum)

4619. YBR023C cycle accumulation sec acc kar2p complex (YBR023C_cycle_accumulation_sec_acc_Kar2p_complex)
   290 H2O + 290 ATP + YBR023C_misf2 -> 290 H+ + 290 phosphate + 290 ADP + YBR023C_misfolding_acc  (endoplasmic reticulum)

4620. YBR023C ERAD sec Dsk2p Rad23p Uba1p complex (YBR023C_ERAD7C_sec_Dsk2p_Rad23p_Uba1p_complex)
   YBR023C_misf_G6 -> YBR023C_misfolding  (cytoplasm)

4621. YBR023C_degradation_misfolding_c
   YBR023C_misfolding -> YBR023C_subunit  (cytoplasm)

4622. r_YBR023C_subunit_degradation
   1514 H2O + 1514 ATP + YBR023C_subunit -> 1514 H+ + 1514 phosphate + 54 L-glutamate + 31 L-methionine + 59 L-alanine + 35 L-glutamine + 1514 ADP + 84 L-aspartate + 62 L-glycine + 46 L-arginine + 59 L-asparagine + 105 L-serine + 22 L-cysteine + 23 L-histidine + 73 L-isoleucine + 55 L-proline + 73 L-threonine + 23 L-tryptophan + 41 L-tyrosine + 102 L-leucine + 83 L-lysine + 56 L-phenylalanine + 80 L-valine  (cytoplasm)

4623. YBR023C_COPII_TransM_ERGL1B_sec_Sec12p_Sar1p_Sec23p_Sec24p_Bet1p_Bos1p_complex Pre budding complex forming for soluble proteins (YBR023C_COPII_TransM_ERGL1B_sec_Sec12p_Sar1p_Sec23p_Sec24p_Bet1p_Bos1p_complex)
   H2O + GTP + YBR023C -> H+ + phosphate + GDP + YBR023C_COP_coated  (endoplasmic reticulum)

4624. YBR023C Mature (YBR023C_Mature)
   YBR023C -> YBR023C_mature  (Golgi)

4625. YBR026C folding into m (YBR026C_folding_m)
   YBR026C_peptide -> YBR026C_folding  (mitochondrion)

4626. YBR026C Misfolding (YBR026C_misfold_m)
   YBR026C_folding -> YBR026C_misfolding  (mitochondrion)

4627. YBR026C Misfolding (YBR026C_degradation_misfolding_m)
   YBR026C_misfolding -> YBR026C_subunit  (mitochondrion)

4628. YBR029C ERAD misfold sec Kar2p complex (YBR029C_misfold_ERAD_sec_Kar2p_complex)
   11 H2O + 11 ATP + YBR029C -> 11 H+ + 11 phosphate + 11 ADP + YBR029C_misf  (endoplasmic reticulum)

4629. YBR029C_ERAD2B
   YBR029C_misf -> YBR029C_misf_G1  (endoplasmic reticulum)

4630. YBR029C_ER no real function3 (YBR029C_ERAD3B)
   YBR029C_misf_G1 -> YBR029C_misf_G2  (endoplasmic reticulum)

4631. YBR029C_ER no real function4 (YBR029C_ERAD4B)
   YBR029C_misf_G2 -> YBR029C_misf_G3  (endoplasmic reticulum)

4632. YBR029C_GPImisfoldII (YBR029C_ERAD5B)
   YBR029C_misf_G3 -> YBR029C_misf_G4  (endoplasmic reticulum)

4633. YBR029C sec Cue1p Ubc6p Ubc7p Hrd1p Hrd3p Der1p complex (YBR029C_ERADM_sec_Cue1p_Ubc6p_Ubc7p_Hrd1p_Hrd3p_Der1p_complex)
   YBR029C_misf_G4 -> YBR029C_misf_G5  (endoplasmic reticulum)

4634. YBR029C_ERADM2_sec_Cue1p_Ubc6p_Ubc7p_Doa10p_complex
   YBR029C_misf_G4 -> YBR029C_misf_G5  (endoplasmic reticulum)

4635. YBR029C_cycle_accumulation
   YBR029C_misf -> YBR029C_misf2  (endoplasmic reticulum)

4636. YBR029C cycle accumulation sec acc kar2p complex (YBR029C_cycle_accumulation_sec_acc_Kar2p_complex)
   110 H2O + 110 ATP + YBR029C_misf2 -> 110 H+ + 110 phosphate + 110 ADP + YBR029C_misfolding_acc  (endoplasmic reticulum)

4637. YBR029C ERAD sec Dsk2p Rad23p Uba1p complex (YBR029C_ERAD7C_sec_Dsk2p_Rad23p_Uba1p_complex)
   YBR029C_misf_G6 -> YBR029C_misfolding  (cytoplasm)

4638. YBR029C_degradation_misfolding_c
   YBR029C_misfolding -> YBR029C_subunit  (cytoplasm)

4639. r_YBR029C_subunit_degradation
   594 H2O + 594 ATP + YBR029C_subunit -> 594 H+ + 594 phosphate + 19 L-glutamate + 8 L-methionine + 24 L-alanine + 9 L-glutamine + 594 ADP + 15 L-aspartate + 24 L-glycine + 10 L-arginine + 20 L-asparagine + 30 L-serine + 12 L-cysteine + 12 L-histidine + 40 L-isoleucine + 16 L-proline + 38 L-threonine + 5 L-tryptophan + 15 L-tyrosine + 54 L-leucine + 33 L-lysine + 45 L-phenylalanine + 29 L-valine  (cytoplasm)

4640. YBR029C_COPII_TransM_ERGL1B_sec_Sec12p_Sar1p_Sec23p_Sec24p_Bet1p_Bos1p_complex Pre budding complex forming for soluble proteins (YBR029C_COPII_TransM_ERGL1B_sec_Sec12p_Sar1p_Sec23p_Sec24p_Bet1p_Bos1p_complex)
   H2O + GTP + YBR029C -> H+ + phosphate + GDP + YBR029C_COP_coated  (endoplasmic reticulum)

4641. YBR029C Mature (YBR029C_Mature)
   YBR029C -> YBR029C_mature  (Golgi)

4642. YBR029C_mature_GLER3_final demand (YBR029C_GLER3_Final_demand)
   YBR029C_mature -> YBR029C_folding  (endoplasmic reticulum)

4643. YBR034C folding into n (YBR034C_folding_n)
   YBR034C_peptide -> YBR034C_folding  (nucleus)

4644. YBR034C Misfolding (YBR034C_misfold_n)
   YBR034C_folding -> YBR034C_misfolding  (nucleus)

4645. YBR034C Misfolding (YBR034C_degradation_misfolding_n)
   YBR034C_misfolding -> YBR034C_subunit  (nucleus)

4646. YBR035C folding into m (YBR035C_folding_m)
   YBR035C_peptide -> YBR035C_folding  (mitochondrion)

4647. YBR035C Misfolding (YBR035C_misfold_m)
   YBR035C_folding -> YBR035C_misfolding  (mitochondrion)

4648. YBR035C Misfolding (YBR035C_degradation_misfolding_m)
   YBR035C_misfolding -> YBR035C_subunit  (mitochondrion)

4649. YBR036C_degradation_misfolding_c
   YBR036C_misfolding -> YBR036C_subunit  (cytoplasm)

4650. r_YBR036C_subunit_degradation
   510 H2O + 510 ATP + YBR036C_subunit -> 510 H+ + 510 phosphate + 15 L-glutamate + 15 L-methionine + 24 L-alanine + 10 L-glutamine + 510 ADP + 14 L-aspartate + 23 L-glycine + 11 L-arginine + 25 L-asparagine + 38 L-serine + 7 L-cysteine + 4 L-histidine + 34 L-isoleucine + 17 L-proline + 24 L-threonine + 7 L-tryptophan + 11 L-tyrosine + 47 L-leucine + 18 L-lysine + 22 L-phenylalanine + 28 L-valine  (cytoplasm)

4651. YBR036C M8 GLNG Golgi N linked glycosylation I sec Och1p complex (YBR036C_GLNG_Golgi_N_linked_glycosylation_I_sec_Och1p_complex)
   2 GDP-alpha-D-mannose + YBR036C_M8 -> 2 GDP + YBR036C_M8_GNG_G1  (Golgi)

4652. YBR036C M8 GLNG Golgi N linked glycosylation II sec MPOLI complex (YBR036C_GLNG_Golgi_N_linked_glycosylation_II_sec_MPOLI_complex)
   18 GDP-alpha-D-mannose + YBR036C_M8_GNG_G1 -> 18 GDP + YBR036C_M8_GNG_G2  (Golgi)

4653. YBR036C M8 GLNG Golgi N linked glycosylation III sec MPoLII complex (YBR036C_GLNG_Golgi_N_linked_glycosylation_III_sec_MPoLII_complex)
   60 GDP-alpha-D-mannose + YBR036C_M8_GNG_G2 -> 60 GDP + YBR036C_M8_GNG_G3  (Golgi)

4654. YBR036C M8 GLNG Golgi N linked glycosylation II sec Mnn1p Mnn2p Mnn5p complex (YBR036C_GLNG_Golgi_N_linked_glycosylation_II_sec_Mnn1p_Mnn2p_Mnn5p_complex)
   2 GDP-alpha-D-mannose + YBR036C_M8_GNG_G3 -> 2 GDP + YBR036C_M8_GNG_G4  (Golgi)

4655. YBR036C_M8_GNG_G4 Mature (YBR036C_Mature)
   YBR036C_M8_GNG_G4 -> YBR036C_M8_GNG_G4_mature  (Golgi)

4656. YBR038W_degradation_misfolding_c
   YBR038W_misfolding -> YBR038W_subunit  (cytoplasm)

4657. r_YBR038W_subunit_degradation
   1251 H2O + 1251 ATP + YBR038W_subunit -> 1251 H+ + 1251 phosphate + 50 L-glutamate + 25 L-methionine + 66 L-alanine + 36 L-glutamine + 1251 ADP + 48 L-aspartate + 45 L-glycine + 49 L-arginine + 50 L-asparagine + 89 L-serine + 12 L-cysteine + 21 L-histidine + 53 L-isoleucine + 43 L-proline + 50 L-threonine + 17 L-tryptophan + 43 L-tyrosine + 89 L-leucine + 61 L-lysine + 57 L-phenylalanine + 60 L-valine  (cytoplasm)

4658. YBR038W M8 GLNG Golgi N linked glycosylation I sec Och1p complex (YBR038W_GLNG_Golgi_N_linked_glycosylation_I_sec_Och1p_complex)
   3 GDP-alpha-D-mannose + YBR038W_M8 -> 3 GDP + YBR038W_M8_GNG_G1  (Golgi)

4659. YBR038W M8 GLNG Golgi N linked glycosylation II sec MPOLI complex (YBR038W_GLNG_Golgi_N_linked_glycosylation_II_sec_MPOLI_complex)
   27 GDP-alpha-D-mannose + YBR038W_M8_GNG_G1 -> 27 GDP + YBR038W_M8_GNG_G2  (Golgi)

4660. YBR038W M8 GLNG Golgi N linked glycosylation III sec MPoLII complex (YBR038W_GLNG_Golgi_N_linked_glycosylation_III_sec_MPoLII_complex)
   90 GDP-alpha-D-mannose + YBR038W_M8_GNG_G2 -> 90 GDP + YBR038W_M8_GNG_G3  (Golgi)

4661. YBR038W M8 GLNG Golgi N linked glycosylation II sec Mnn1p Mnn2p Mnn5p complex (YBR038W_GLNG_Golgi_N_linked_glycosylation_II_sec_Mnn1p_Mnn2p_Mnn5p_complex)
   3 GDP-alpha-D-mannose + YBR038W_M8_GNG_G3 -> 3 GDP + YBR038W_M8_GNG_G4  (Golgi)

4662. YBR038W_M8_GNG_G4 Mature (YBR038W_Mature)
   YBR038W_M8_GNG_G4 -> YBR038W_M8_GNG_G4_mature  (Golgi)

4663. YBR039W folding into m (YBR039W_folding_m)
   YBR039W_peptide -> YBR039W_folding  (mitochondrion)

4664. YBR039W Misfolding (YBR039W_misfold_m)
   YBR039W_folding -> YBR039W_misfolding  (mitochondrion)

4665. YBR039W Misfolding (YBR039W_degradation_misfolding_m)
   YBR039W_misfolding -> YBR039W_subunit  (mitochondrion)

4666. YBR041W_degradation_misfolding_c
   YBR041W_misfolding -> YBR041W_subunit  (cytoplasm)

4667. r_YBR041W_subunit_degradation
   842 H2O + 842 ATP + YBR041W_subunit -> 842 H+ + 842 phosphate + 35 L-glutamate + 14 L-methionine + 37 L-alanine + 26 L-glutamine + 842 ADP + 36 L-aspartate + 38 L-glycine + 28 L-arginine + 30 L-asparagine + 36 L-serine + 9 L-cysteine + 15 L-histidine + 42 L-isoleucine + 26 L-proline + 41 L-threonine + 13 L-tryptophan + 34 L-tyrosine + 64 L-leucine + 47 L-lysine + 39 L-phenylalanine + 39 L-valine  (cytoplasm)

4668. YBR041W M8 GLNG Golgi N linked glycosylation I sec Och1p complex (YBR041W_GLNG_Golgi_N_linked_glycosylation_I_sec_Och1p_complex)
   4 GDP-alpha-D-mannose + YBR041W_M8 -> 4 GDP + YBR041W_M8_GNG_G1  (Golgi)

4669. YBR041W M8 GLNG Golgi N linked glycosylation II sec MPOLI complex (YBR041W_GLNG_Golgi_N_linked_glycosylation_II_sec_MPOLI_complex)
   36 GDP-alpha-D-mannose + YBR041W_M8_GNG_G1 -> 36 GDP + YBR041W_M8_GNG_G2  (Golgi)

4670. YBR041W M8 GLNG Golgi N linked glycosylation III sec MPoLII complex (YBR041W_GLNG_Golgi_N_linked_glycosylation_III_sec_MPoLII_complex)
   120 GDP-alpha-D-mannose + YBR041W_M8_GNG_G2 -> 120 GDP + YBR041W_M8_GNG_G3  (Golgi)

4671. YBR041W M8 GLNG Golgi N linked glycosylation II sec Mnn1p Mnn2p Mnn5p complex (YBR041W_GLNG_Golgi_N_linked_glycosylation_II_sec_Mnn1p_Mnn2p_Mnn5p_complex)
   4 GDP-alpha-D-mannose + YBR041W_M8_GNG_G3 -> 4 GDP + YBR041W_M8_GNG_G4  (Golgi)

4672. YBR041W_M8_GNG_G4 Mature (YBR041W_Mature)
   YBR041W_M8_GNG_G4 -> YBR041W_M8_GNG_G4_mature  (Golgi)

4673. YBR042C folding into lp (YBR042C_folding_lp)
   YBR042C_peptide -> YBR042C_folding  (lipid particle)

4674. YBR042C Misfolding (YBR042C_misfold_lp)
   YBR042C_folding -> YBR042C_misfolding  (lipid particle)

4675. YBR042C Misfolding (YBR042C_degradation_misfolding_lp)
   YBR042C_misfolding -> YBR042C_subunit  (lipid particle)

4676. YBR046C folding into n (YBR046C_folding_n)
   YBR046C_peptide -> YBR046C_folding  (nucleus)

4677. YBR046C Misfolding (YBR046C_misfold_n)
   YBR046C_folding -> YBR046C_misfolding  (nucleus)

4678. YBR046C Misfolding (YBR046C_degradation_misfolding_n)
   YBR046C_misfolding -> YBR046C_subunit  (nucleus)

4679. YBR058C A ERAD misfold sec Kar2p complex (YBR058C_A_misfold_ERAD_sec_Kar2p_complex)
   2 H2O + 2 ATP + YBR058C_A -> 2 H+ + 2 phosphate + 2 ADP + YBR058C_A_misf  (endoplasmic reticulum)

4680. YBR058C_A_ERAD2B
   YBR058C_A_misf -> YBR058C_A_misf_G1  (endoplasmic reticulum)

4681. YBR058C_A_ER no real function3 (YBR058C_A_ERAD3B)
   YBR058C_A_misf_G1 -> YBR058C_A_misf_G2  (endoplasmic reticulum)

4682. YBR058C_A_ER no real function4 (YBR058C_A_ERAD4B)
   YBR058C_A_misf_G2 -> YBR058C_A_misf_G3  (endoplasmic reticulum)

4683. YBR058C A GPImisfoldII (YBR058C_A_ERAD5B)
   YBR058C_A_misf_G3 -> YBR058C_A_misf_G4  (endoplasmic reticulum)

4684. YBR058C A sec Cue1p Ubc6p Ubc7p Hrd1p Hrd3p Der1p complex (YBR058C_A_ERADM_sec_Cue1p_Ubc6p_Ubc7p_Hrd1p_Hrd3p_Der1p_complex)
   YBR058C_A_misf_G4 -> YBR058C_A_misf_G5  (endoplasmic reticulum)

4685. YBR058C_A_ERADM2_sec_Cue1p_Ubc6p_Ubc7p_Doa10p_complex
   YBR058C_A_misf_G4 -> YBR058C_A_misf_G5  (endoplasmic reticulum)

4686. YBR058C_A_cycle_accumulation
   YBR058C_A_misf -> YBR058C_A_misf2  (endoplasmic reticulum)

4687. YBR058C A cycle accumulation sec acc kar2p complex (YBR058C_A_cycle_accumulation_sec_acc_Kar2p_complex)
   20 H2O + 20 ATP + YBR058C_A_misf2 -> 20 H+ + 20 phosphate + 20 ADP + YBR058C_A_misfolding_acc  (endoplasmic reticulum)

4688. YBR058C A ERAD sec Dsk2p Rad23p Uba1p complex (YBR058C_A_ERAD7C_sec_Dsk2p_Rad23p_Uba1p_complex)
   YBR058C_A_misf_G6 -> YBR058C_A_misfolding  (cytoplasm)

4689. YBR058C_A_degradation_misfolding_c
   YBR058C_A_misfolding -> YBR058C_A_subunit  (cytoplasm)

4690. r_YBR058C_A_subunit_degradation
   104 H2O + 104 ATP + YBR058C_A_subunit -> 104 H+ + 104 phosphate + 5 L-glutamate + 4 L-methionine + 2 L-alanine + L-glutamine + 104 ADP + L-aspartate + 3 L-glycine + 2 L-arginine + 2 L-asparagine + 7 L-serine + L-cysteine + 3 L-histidine + 6 L-isoleucine + 2 L-proline + 6 L-threonine + L-tryptophan + 6 L-tyrosine + 9 L-leucine + 6 L-lysine + 10 L-phenylalanine + 4 L-valine  (cytoplasm)

4691. YBR058C_A_COPII_TransM_ERGL1B_sec_Sec12p_Sar1p_Sec23p_Sec24p_Bet1p_Bos1p_complex Pre budding complex forming for soluble proteins (YBR058C_A_COPII_TransM_ERGL1B_sec_Sec12p_Sar1p_Sec23p_Sec24p_Bet1p_Bos1p_complex)
   H2O + GTP + YBR058C_A -> H+ + phosphate + GDP + YBR058C_A_COP_coated  (endoplasmic reticulum)

4692. YBR058C_A Mature (YBR058C_A_Mature)
   YBR058C_A -> YBR058C_A_mature  (Golgi)

4693. YBR068C ERAD misfold sec Kar2p complex (YBR068C_misfold_ERAD_sec_Kar2p_complex)
   15 H2O + 15 ATP + YBR068C -> 15 H+ + 15 phosphate + 15 ADP + YBR068C_misf  (endoplasmic reticulum)

4694. YBR068C_ERAD2B
   YBR068C_misf -> YBR068C_misf_G1  (endoplasmic reticulum)

4695. YBR068C_ER no real function3 (YBR068C_ERAD3B)
   YBR068C_misf_G1 -> YBR068C_misf_G2  (endoplasmic reticulum)

4696. YBR068C_ER no real function4 (YBR068C_ERAD4B)
   YBR068C_misf_G2 -> YBR068C_misf_G3  (endoplasmic reticulum)

4697. YBR068C_GPImisfoldII (YBR068C_ERAD5B)
   YBR068C_misf_G3 -> YBR068C_misf_G4  (endoplasmic reticulum)

4698. YBR068C_Survaliancecplx formation of misfoled protein_Yos9p_Hrd3p_Hrd1p_Usa1p_Der1p (YBR068C_ERADL_sec_Cue1p_Ubc6p_Ubc7p_Yos9p_Hrd1p_Hrd3p_Der1p_Usa1p_complex)
   YBR068C_misf_G4 -> YBR068C_misf_G5  (endoplasmic reticulum)

4699. YBR068C_cycle_accumulation
   YBR068C_misf -> YBR068C_misf2  (endoplasmic reticulum)

4700. YBR068C cycle accumulation sec acc kar2p complex (YBR068C_cycle_accumulation_sec_acc_Kar2p_complex)
   150 H2O + 150 ATP + YBR068C_misf2 -> 150 H+ + 150 phosphate + 150 ADP + YBR068C_misfolding_acc  (endoplasmic reticulum)

4701. YBR068C ERAD sec Dsk2p Rad23p Uba1p complex (YBR068C_ERAD7C_sec_Dsk2p_Rad23p_Uba1p_complex)
   YBR068C_misf_G6 -> YBR068C_misfolding  (cytoplasm)

4702. YBR068C_degradation_misfolding_c
   YBR068C_misfolding -> YBR068C_subunit  (cytoplasm)

4703. r_YBR068C_subunit_degradation
   791 H2O + 791 ATP + YBR068C_subunit -> 791 H+ + 791 phosphate + 24 L-glutamate + 18 L-methionine + 50 L-alanine + 16 L-glutamine + 791 ADP + 23 L-aspartate + 48 L-glycine + 22 L-arginine + 26 L-asparagine + 55 L-serine + 10 L-cysteine + 11 L-histidine + 52 L-isoleucine + 19 L-proline + 29 L-threonine + 10 L-tryptophan + 29 L-tyrosine + 54 L-leucine + 30 L-lysine + 45 L-phenylalanine + 39 L-valine  (cytoplasm)

4704. YBR068C_COPII_TransM_ERGL1B_sec_Sec12p_Sar1p_Sec23p_Sec24p_Bet1p_Bos1p_complex Pre budding complex forming for soluble proteins (YBR068C_COPII_TransM_ERGL1B_sec_Sec12p_Sar1p_Sec23p_Sec24p_Bet1p_Bos1p_complex)
   H2O + GTP + YBR068C -> H+ + phosphate + GDP + YBR068C_COP_coated  (endoplasmic reticulum)

4705. YBR068C Mature (YBR068C_Mature)
   YBR068C -> YBR068C_mature  (Golgi)

4706. YBR069C ERAD misfold sec Kar2p complex (YBR069C_misfold_ERAD_sec_Kar2p_complex)
   16 H2O + 16 ATP + YBR069C -> 16 H+ + 16 phosphate + 16 ADP + YBR069C_misf  (endoplasmic reticulum)

4707. YBR069C_ERAD2B
   YBR069C_misf -> YBR069C_misf_G1  (endoplasmic reticulum)

4708. YBR069C_ER no real function3 (YBR069C_ERAD3B)
   YBR069C_misf_G1 -> YBR069C_misf_G2  (endoplasmic reticulum)

4709. YBR069C_ER no real function4 (YBR069C_ERAD4B)
   YBR069C_misf_G2 -> YBR069C_misf_G3  (endoplasmic reticulum)

4710. YBR069C_GPImisfoldII (YBR069C_ERAD5B)
   YBR069C_misf_G3 -> YBR069C_misf_G4  (endoplasmic reticulum)

4711. YBR069C_Survaliancecplx formation of misfoled protein_Yos9p_Hrd3p_Hrd1p_Usa1p_Der1p (YBR069C_ERADL_sec_Cue1p_Ubc6p_Ubc7p_Yos9p_Hrd1p_Hrd3p_Der1p_Usa1p_complex)
   YBR069C_misf_G4 -> YBR069C_misf_G5  (endoplasmic reticulum)

4712. YBR069C_cycle_accumulation
   YBR069C_misf -> YBR069C_misf2  (endoplasmic reticulum)

4713. YBR069C cycle accumulation sec acc kar2p complex (YBR069C_cycle_accumulation_sec_acc_Kar2p_complex)
   160 H2O + 160 ATP + YBR069C_misf2 -> 160 H+ + 160 phosphate + 160 ADP + YBR069C_misfolding_acc  (endoplasmic reticulum)

4714. YBR069C ERAD sec Dsk2p Rad23p Uba1p complex (YBR069C_ERAD7C_sec_Dsk2p_Rad23p_Uba1p_complex)
   YBR069C_misf_G6 -> YBR069C_misfolding  (cytoplasm)

4715. YBR069C_degradation_misfolding_c
   YBR069C_misfolding -> YBR069C_subunit  (cytoplasm)

4716. r_YBR069C_subunit_degradation
   804 H2O + 804 ATP + YBR069C_subunit -> 804 H+ + 804 phosphate + 29 L-glutamate + 13 L-methionine + 46 L-alanine + 19 L-glutamine + 804 ADP + 22 L-aspartate + 43 L-glycine + 23 L-arginine + 26 L-asparagine + 60 L-serine + 14 L-cysteine + 13 L-histidine + 47 L-isoleucine + 23 L-proline + 25 L-threonine + 11 L-tryptophan + 24 L-tyrosine + 60 L-leucine + 30 L-lysine + 40 L-phenylalanine + 52 L-valine  (cytoplasm)

4717. YBR069C_COPII_TransM_ERGL1B_sec_Sec12p_Sar1p_Sec23p_Sec24p_Bet1p_Bos1p_complex Pre budding complex forming for soluble proteins (YBR069C_COPII_TransM_ERGL1B_sec_Sec12p_Sar1p_Sec23p_Sec24p_Bet1p_Bos1p_complex)
   H2O + GTP + YBR069C -> H+ + phosphate + GDP + YBR069C_COP_coated  (endoplasmic reticulum)

4718. YBR069C Mature (YBR069C_Mature)
   YBR069C -> YBR069C_mature  (Golgi)

4719. YBR070C ERAD misfold sec Kar2p complex (YBR070C_misfold_ERAD_sec_Kar2p_complex)
   6 H2O + 6 ATP + YBR070C -> 6 H+ + 6 phosphate + 6 ADP + YBR070C_misf  (endoplasmic reticulum)

4720. YBR070C_ERAD2B
   YBR070C_misf -> YBR070C_misf_G1  (endoplasmic reticulum)

4721. YBR070C_ER no real function3 (YBR070C_ERAD3B)
   YBR070C_misf_G1 -> YBR070C_misf_G2  (endoplasmic reticulum)

4722. YBR070C_ER no real function4 (YBR070C_ERAD4B)
   YBR070C_misf_G2 -> YBR070C_misf_G3  (endoplasmic reticulum)

4723. YBR070C_GPImisfoldII (YBR070C_ERAD5B)
   YBR070C_misf_G3 -> YBR070C_misf_G4  (endoplasmic reticulum)

4724. YBR070C sec Cue1p Ubc6p Ubc7p Hrd1p Hrd3p Der1p complex (YBR070C_ERADM_sec_Cue1p_Ubc6p_Ubc7p_Hrd1p_Hrd3p_Der1p_complex)
   YBR070C_misf_G4 -> YBR070C_misf_G5  (endoplasmic reticulum)

4725. YBR070C_ERADM2_sec_Cue1p_Ubc6p_Ubc7p_Doa10p_complex
   YBR070C_misf_G4 -> YBR070C_misf_G5  (endoplasmic reticulum)

4726. YBR070C_cycle_accumulation
   YBR070C_misf -> YBR070C_misf2  (endoplasmic reticulum)

4727. YBR070C cycle accumulation sec acc kar2p complex (YBR070C_cycle_accumulation_sec_acc_Kar2p_complex)
   60 H2O + 60 ATP + YBR070C_misf2 -> 60 H+ + 60 phosphate + 60 ADP + YBR070C_misfolding_acc  (endoplasmic reticulum)

4728. YBR070C ERAD sec Dsk2p Rad23p Uba1p complex (YBR070C_ERAD7C_sec_Dsk2p_Rad23p_Uba1p_complex)
   YBR070C_misf_G6 -> YBR070C_misfolding  (cytoplasm)

4729. YBR070C_degradation_misfolding_c
   YBR070C_misfolding -> YBR070C_subunit  (cytoplasm)

4730. r_YBR070C_subunit_degradation
   280 H2O + 280 ATP + YBR070C_subunit -> 280 H+ + 280 phosphate + 10 L-glutamate + 5 L-methionine + 8 L-alanine + 7 L-glutamine + 280 ADP + 6 L-aspartate + 16 L-glycine + 10 L-arginine + 5 L-asparagine + 15 L-serine + 4 L-cysteine + 7 L-histidine + 18 L-isoleucine + 7 L-proline + 10 L-threonine + 4 L-tryptophan + 8 L-tyrosine + 29 L-leucine + 18 L-lysine + 14 L-phenylalanine + 16 L-valine  (cytoplasm)